AGORA2 Salmonella enterica subsp enterica serovar Enteritidis str 77 1427: Aminosugar metabolism
Organism: Salmonella enterica subsp enterica serovar Enteritidis str 77 1427
16 reactions and 16 genes.

1. N-Acetylglucosamine Kinase (ACGAMK), EC 2.7.1.59
   N-acetyl-D-glucosamine + ATP → N-acetyl-D-glucosamine 6-phosphate(2-) + ADP + H+  (cytosol)

2. N-Acetylglucosamine-6-Phosphate Deacetylase (AGDC), EC 3.5.1.25
   N-acetyl-D-glucosamine 6-phosphate(2-) + H2O → Acetate + D-Glucosamine 6-phosphate  (cytosol)
   Genes: SEEE1427_RS11055

3. Glucosamine-6-Phosphate Deaminase (G6PDA), EC 3.5.99.6
   D-Glucosamine 6-phosphate + H2O → D-Fructose 6-phosphate + Ammonium  (cytosol)
   Genes: SEEE1427_RS11060

4. Glutamine-Fructose-6-Phosphate Transaminase (GF6PTA), EC 2.6.1.16
   D-Fructose 6-phosphate + L-glutamine → D-Glucosamine 6-phosphate + L-glutamate  (cytosol)
   Genes: 926034.3.31.peg or 926034.3.3508.peg

5. N-acetylmannosamine 6-phosphate epimerase (AMANAPEr), EC 5.1.3.9
   N-acetyl-D-mannosamine 6-phosphate(2-) ⇌ N-acetyl-D-glucosamine 6-phosphate(2-)  (cytosol)
   Genes: SEEE1427_RS01560 or SEEE1427_RS12865

6. N-Acetylneuraminate lyase (ACNML), EC 4.1.3.3
   N-acetylneuraminate → N-acetyl-D-mannosamine + Pyruvate  (cytosol)
   Genes: SEEE1427_RS01570

7. N-Acetyl-D-Mannosamine Kinase (AMANK), EC 2.7.1.60
   N-acetyl-D-mannosamine + ATP → N-acetyl-D-mannosamine 6-phosphate(2-) + ADP + H+  (cytosol)
   Genes: SEEE1427_RS01555

8. UDP-N-acetyl-D-glucosamine 2-epimerase (Hydrolysis) (UAG2EMA), EC 3.2.1.183, 5.1.3.14, 5.1.3.7
   H2O + UDP-N-acetyl-alpha-D-glucosamine(2-) ⇌ N-acetyl-D-mannosamine + H+ + UDP  (cytosol)
   Genes: SEEE1427_RS04425

9. CDPglucose 4,6-hydro-lyase (CDPGHL), EC 4.2.1.45
   CDPglucose → CDP-4-dehydro-6-deoxy-D-glucose + H2O  (cytosol)
   Genes: SEEE1427_RS18340

10. Hexokinase (D-Glucosamine:ATP) (HEX10), EC 2.7.1.1, 2.7.1.8
   ATP + D-Glucosamine → ADP + D-Glucosamine 6-phosphate + H+  (cytosol)

11. UDP-N-Acetylglucosamine Diphosphorylase (UAGDP), EC 2.7.7.23
   N-Acetyl-D-glucosamine 1-phosphate + H+ + UTP → Diphosphate + UDP-N-acetyl-alpha-D-glucosamine(2-)  (cytosol)
   Genes: 926034.3.30_5_4.peg

12. UDP-N-acetylglucosamine 2-epimerase (UAG2E), EC 5.1.3.14
   UDP-N-acetyl-alpha-D-glucosamine(2-) ⇌ UDP-N-acetyl-D-mannosamine  (cytosol)
   Genes: SEEE1427_RS04425

13. UDP-N-acetyl-D-mannosamine oxidoreductase (UACMAMO), EC 1.1.1.336
   H2O + 2 NAD+ + UDP-N-acetyl-D-mannosamine → 3 H+ + 2 NADH + UDP-N-acetyl-D-mannosaminouronate  (cytosol)
   Genes: SEEE1427_RS04430

14. UDP-N-Acetylglucosamine 4-Epimerase (UAG4E), EC 5.1.3.7
   UDP-N-acetyl-alpha-D-glucosamine(2-) ⇌ UDP-N-acetyl-D-galactosamine(2-)  (cytosol)
   Genes: SEEE1427_RS11475 or (SEEE1427_RS18330 or SEEE1427_RS11475)

15. UDP-N-acetylglucosamine acyltransferase (UAGAAT), EC 2.3.1.129
   (R)-3-Hydroxytetradecanoyl-[acyl-carrier protein] + UDP-N-acetyl-alpha-D-glucosamine(2-) ⇌ acyl carrier protein + UDP-3-O-(3-hydroxytetradecanoyl)-N-acetylglucosamine  (cytosol)
   Genes: SEEE1427_RS08910

16. UDP-N-acetylglucosamine 1-carboxyvinyltransferase (EC 2.5.1.7) (UAGCVT_r)
   Phosphoenolpyruvate + UDP-N-acetyl-alpha-D-glucosamine(2-) ⇌ phosphate + UDP-N-acetyl-3-O-(1-carboxyvinyl)-D-glucosamine  (cytosol)
   Genes: SEEE1427_RS01405

Genes: SEEE1427_RS01570, SEEE1427_RS11055, SEEE1427_RS01560, SEEE1427_RS12865, SEEE1427_RS01555, SEEE1427_RS18340, SEEE1427_RS11060, 926034.3.31.peg, 926034.3.3508.peg, SEEE1427_RS04430, SEEE1427_RS04425, SEEE1427_RS11475, SEEE1427_RS18330, SEEE1427_RS08910, SEEE1427_RS01405, 926034.3.30_5_4.peg